One subsystem of Model Exported from COBRA Toolbox (duartetorreserick/Genome-scale_metabolic_reconstruction), a genome-scale metabolic model of an organism or community that the file does not name: 3 reactions and 5 genes.
The model file names no subsystems; reactions are grouped by the subsystem or pathway that their identifiers have in BiGG, VMH, KEGG or MetaCyc, so a group may be only a fragment of its pathway.

reaction | equation | compartment | EC | gene rule | PMID
(R)-Glycerate:NAD+ oxidoreductase | NAD+ + (R)-glycerate ⇌ H+ + NADH + tartronate semialdehyde | cytosol | 1.1.1.- | G_PHVUL.002G249900 [PHVUL.002G249900] or G_PHVUL.002G308500 [PHVUL.002G308500] | -
Glycolate dehydrogenase | glycolate + an oxidized electron carrier ⇌ a reduced two electron carrier + glyoxylate | cytosol | 1.1.99.14 | G_PHVUL.001G199000 [PHVUL.001G199000] | -
L-Malate glyoxylate-lyase (CoA-acetylating) | H2O + acetyl-CoA + glyoxylate → H+ + CoA + (S)-malate | cytosol | 2.3.3.9 | G_PHVUL.003G209101 [PHVUL.003G209101] or G_PHVUL.003G209200 [PHVUL.003G209200] | -

Subsystem: superpathway of glycol metabolism and degradation